One subsystem of GSMM_BcAH187_C3 (1) (jplfaria/play), a genome-scale metabolic model of an organism or community that the file does not name: 22 reactions and 14 genes.
The model file names no subsystems; reactions are grouped by the subsystem or pathway that their identifiers have in BiGG, VMH, KEGG or MetaCyc, so a group may be only a fragment of its pathway.

- O2 + 1 2 dihydroxy 3 keto 5 methylthiopentene -> Formate + 2-keto-4-methylthiobutyrate in the cytosol. 1 2 dihydroxy 3 keto 5 methylthiopentene dioxygenase  2 keto 4 methylthiobutyrate, encoded by G_WP_000057306_1.
- Acetyl-CoA + L-Homoserine <-> CoA + O Acetyl L homoserine in the cytosol. Homoserine O trans acetylase (EC 2.3.1.31), encoded by G_WP_000706680_1 or G_WP_001121516_1.
- Hydrogen sulfide + O Acetyl L homoserine -> Acetate + H+ + L-Homocysteine in the cytosol. O acetylhomoserine  thiol  lyase (EC 2.5.1.49), encoded by G_WP_000504757_1.
- L-Homocysteine + L-Serine -> L-Cystathionine + H2O in the cytosol. Cystathionine beta synthase (EC 4.2.1.22), no gene assigned.
- L-Cystathionine + H2O -> 2-Oxobutanoate + L-Cysteine + Ammonium in the cytosol. Cystathionine g lyase (EC 4.4.1.1), encoded by G_WP_000726578_1.
- L-Cystathionine + H2O -> L-Homocysteine + Ammonium + Pyruvate in the cytosol. Cystathionine b-lyase (EC 4.4.1.8), encoded by G_WP_001175834_1.
- 5-Methyltetrahydrofolate + L-Homocysteine -> H+ + L-Methionine + 5,6,7,8-Tetrahydrofolate in the cytosol. Methionine synthase (EC 2.1.1.13), encoded by G_WP_000649709_1 or G_WP_001007591_1.
- ATP + H2O + L-Methionine -> S-Adenosyl-L-methionine + Phosphate + Diphosphate in the cytosol. Methionine adenosyltransferase (EC 2.5.1.6), encoded by G_WP_000163127_1.
- S-Adenosyl-L-methionine + Cytosine <-> S-Adenosyl-L-homocysteine + H+ + 5-Methylcytosine in the cytosol. Cytosine 5 methyltransferase (EC 2.1.1.37), no gene assigned.
- S-Adenosyl-L-homocysteine + H2O -> Adenine + S-Ribosyl-L-homocysteine in the cytosol. S-adenosylhomocysteine nucleosidase (EC 3.2.2.9), encoded by G_WP_001079724_1 or G_WP_001217039_1.
- S-Ribosyl-L-homocysteine -> 4,5-dihydroxy-2,3-pentanedione + L-Homocysteine in the cytosol. S-ribosylhomocysteine cleavage enzyme (EC 4.4.1.21), encoded by G_WP_001141369_1.
- 4,5-dihydroxy-2,3-pentanedione -> (2R,4S)-2-methyl-2,4-dihydroxydihydrofuran-3-one in the cytosol. 4,5-dihydroxy-2,3-pentanedione cyclization (spontaneous), encoded by unknown gene.
- H2O + (2R,4S)-2-methyl-2,4-dihydroxydihydrofuran-3-one -> (2R,4S)-2-methyl-2,3,3,4-tetrahydroxytetrahydrofuran in the cytosol. (2R,4S)-2-methyl-2,3,3,4-tetrahydroxytetrahydrofuran synthesis (spontaneous), encoded by unknown gene.
- 5-Methyltetrahydrofolate + L-Homocysteine -> L-Methionine + 5,6,7,8-Tetrahydrofolate in the cytosol. METS (EC 2.1.1.13), encoded by G_WP_000649709_1.
- H2O + L-Methionine -> 2-Oxobutanoate + Ammonium + Methanethiol in the cytosol. Methionine g lyase (EC 4.4.1.11), encoded by G_WP_000726578_1.
- Hydrogen peroxide + L-Methionine -> H2O + L-Methionine Sulfoxide in the cytosol. Methionine oxidation (spontaneous), encoded by unknown gene.
- L-Methionine Sulfoxide + Reduced thioredoxin -> H2O + L-Methionine + Oxidized thioredoxin in the cytosol. L-methionine-S-oxide reductase (EC 1.8.4.14), encoded by G_WP_002080923_1.
- Hydrogen peroxide + L-Methionine -> H2O + L-methionine-R-sulfoxide in the cytosol. Methionine oxidation 2 (spontaneous), encoded by unknown gene.
- L-methionine-R-sulfoxide + Reduced thioredoxin -> H2O + L-Methionine + Oxidized thioredoxin in the cytosol. L-methionine-R-sulfoxide reductase (EC 1.8.4.14), encoded by G_WP_002080923_1.
- L-Homoserine + Succinyl-CoA -> CoA + O-Succinyl-L-homoserine in the cytosol. Homoserine O-succinyltransferase (EC 2.3.1.46), encoded by G_WP_001121516_1.
- Hydrogen sulfide + O-Succinyl-L-homoserine -> L-Homocysteine + Succinate in the cytosol. O succinylhomoserine lyase  H2S (EC 2.5.1.-, 2.5.1.48), encoded by G_WP_000103877_1.
- H2O + O-Succinyl-L-homoserine -> 2-Oxobutanoate + H+ + Ammonium + Succinate in the cytosol. O succinylhomoserine lyase  elimination   reversible (EC 4.2.99.9), encoded by G_WP_000103877_1.

Genes: G_WP_001079724_1, G_WP_001217039_1, G_WP_000504757_1, G_WP_000726578_1, G_WP_001175834_1, G_WP_000057306_1, G_WP_000706680_1, G_WP_001121516_1, G_WP_000163127_1, G_WP_000649709_1, G_WP_001007591_1, G_WP_002080923_1, G_WP_001141369_1, G_WP_000103877_1

Subsystem: Methionine Metabolism